Metabolic pathways - Haemophilus influenzae R2846 (nontypeable) (part 4 of 5)
KEGG pathway hie01100
Organism: Haemophilus influenzae R2846 (nontypeable) (Prokaryotes > Bacteria > other Gammaproteobacteria > Haemophilus)
Genes are placed on KEGG's reference pathway by orthology. The organism may not use every step.

Further reactions:
5,10-Methylenetetrahydrofolate <=> 5-Methyltetrahydrofolate. 5-Methyltetrahydrofolate + NAD+ <=> 5,10-Methylenetetrahydrofolate + NADH + H+ (R07168, EC 1.5.1.54). Catalysed by methylenetetrahydrofolate reductase (NADH): metF (R2846_0924).
2-Oxo-3-hydroxy-4-phosphobutanoate <=> O-Phospho-4-hydroxy-L-threonine. O-Phospho-4-hydroxy-L-threonine + 2-Oxoglutarate <=> 2-Oxo-3-hydroxy-4-phosphobutanoate + L-Glutamate (R05085, EC 2.6.1.52). Catalysed by phosphoserine aminotransferase: serC.
Pyridoxine phosphate <=> Pyridoxal phosphate. Pyridoxine phosphate + Oxygen <=> Hydrogen peroxide + Pyridoxal phosphate (R00278, EC 1.4.3.5). Catalysed by pyridoxamine 5'-phosphate oxidase: pdxH (R2846_1454).
Thiamin monophosphate <=> Thiamine. Thiamin monophosphate + H2O <=> Thiamine + Orthophosphate (R02135, EC 3.1.3.100). Catalysed by ribosome biogenesis GTPase / thiamine phosphate phosphatase: rsgA (R2846_0677).
L-Threonine <=> 2-Oxobutanoate. L-Threonine <=> 2-Oxobutanoate + Ammonia (R00996, EC 4.3.1.19). Catalysed by threonine dehydratase: ilvA (R2846_1587).
7,8-Dihydroneopterin 3'-triphosphate <=> 6-Pyruvoyltetrahydropterin. 7,8-Dihydroneopterin 3'-triphosphate <=> 6-Pyruvoyltetrahydropterin + Triphosphate (R04286, EC 4.2.3.12). Catalysed by 6-pyruvoyltetrahydropterin/6-carboxytetrahydropterin synthase: queD.
N-Acetyl-D-mannosamine <=> N-Acetyl-D-mannosamine 6-phosphate. ATP + N-Acetyl-D-mannosamine <=> ADP + N-Acetyl-D-mannosamine 6-phosphate (R02705, EC 2.7.1.60). Catalysed by N-acylmannosamine kinase: nanK (R2846_0493).
N-Acetylneuraminate <=> CMP-N-acetylneuraminate. CTP + N-Acetylneuraminate <=> Diphosphate + CMP-N-acetylneuraminate (R01117, EC 2.7.7.43). Catalysed by N-acylneuraminate cytidylyltransferase: neuA (R2846_0799).
Ammonia <=> L-Glutamine. ATP + L-Glutamate + Ammonia <=> ADP + Orthophosphate + L-Glutamine (R00253, EC 6.3.1.2). Catalysed by glutamine synthetase: glnA (R2846_1452).
(2R)-3-Sulfolactate <=> 3-Sulfopyruvate. (2R)-3-Sulfolactate + NAD+ <=> 3-Sulfopyruvate + NADH + H+ (R07136, EC 1.1.1.37). Catalysed by malate dehydrogenase: mdh.
L-Aspartate 4-semialdehyde <=> L-2,4-Diaminobutanoate. L-Glutamate + L-Aspartate 4-semialdehyde <=> 2-Oxoglutarate + L-2,4-Diaminobutanoate (R06977, EC 2.6.1.76). Catalysed by diaminobutyrate-2-oxoglutarate transaminase: dat (R2846_1360).
D-Mannonate <=> 2-Dehydro-3-deoxy-D-gluconate. D-Mannonate <=> 2-Dehydro-3-deoxy-D-gluconate + H2O (R05606, EC 4.2.1.8). Catalysed by mannonate dehydratase: uxuA (R2846_0591).
O-Phospho-L-homoserine <=> L-Threonine. O-Phospho-L-homoserine + H2O <=> L-Threonine + Orthophosphate (R01466, EC 4.2.3.1). Catalysed by threonine synthase: thrC (R2846_0556).
L-Serine <=> Pyruvate. L-Serine <=> Pyruvate + Ammonia (R00220, EC 4.3.1.17, 4.3.1.19). Catalysed by L-serine dehydratase: sdaA (R2846_0293); threonine dehydratase: ilvA.
8-Amino-7-(carboxyamino)nonanoate <=> Dethiobiotin. 8-Amino-7-(carboxyamino)nonanoate + ATP <=> Dethiobiotin + ADP + Orthophosphate (R12934, EC 6.3.3.3). Catalysed by dethiobiotin synthetase: ynfK, bioD-2.
dTDP-glucose <=> dTDP-4-oxo-6-deoxy-D-glucose. dTDP-glucose <=> dTDP-4-oxo-6-deoxy-D-glucose + H2O (R06513, EC 4.2.1.46). Catalysed by dTDP-glucose 4,6-dehydratase: rfbB (R2846_1444).
Decaprenol phosphate + UDP-N-acetyl-D-glucosamine <=> GlcNAc-pyrophosphoryldecaprenol. UDP-N-acetyl-D-glucosamine + Decaprenol phosphate <=> UMP + GlcNAc-pyrophosphoryldecaprenol (R12075, EC 2.7.8.35). Catalysed by UDP-GlcNAc:undecaprenyl-phosphate/decaprenyl-phosphate GlcNAc-1-phosphate transferase: rfe (R2846_0674).
S-Adenosyl-L-methionine <=> S-Adenosyl-L-homocysteine. S-Adenosyl-L-methionine + DNA cytosine <=> S-Adenosyl-L-homocysteine + 5-Methylcytosine in DNA (R04858, EC 2.1.1.37). Catalysed by DNA (cytosine-5)-methyltransferase 1: bepIM (R2846_1064), R2846_1115.
1D-myo-Inositol 3-phosphate <=> myo-Inositol. 1D-myo-Inositol 3-phosphate + H2O <=> myo-Inositol + Orthophosphate (R01187, EC 3.1.3.25). Catalysed by myo-inositol-1(or 4)-monophosphatase: suhB (R2846_1373).
gamma-L-Glutamylputrescine <=> gamma-Glutamyl-gamma-aminobutyraldehyde. gamma-L-Glutamylputrescine + H2O + Oxygen <=> gamma-Glutamyl-gamma-aminobutyraldehyde + Ammonia + Hydrogen peroxide (R07415, EC 1.4.3.-). Catalysed by gamma-glutamylputrescine oxidase: ordL (R2846_0084).
(S)-Malate <=> Pyruvate + CO2. (S)-Malate + NADP+ <=> Pyruvate + CO2 + NADPH + H+ (R00216, EC 1.1.1.40). Catalysed by malate dehydrogenase (oxaloacetate-decarboxylating)(NADP+): maeB (R2846_0771).
Dihydrolipoylprotein <=> Lipoylprotein. Dihydrolipoylprotein + NAD+ <=> Lipoylprotein + NADH + H+ (R03815, EC 1.8.1.4). Catalysed by dihydrolipoyl dehydrogenase: lpdA.
sn-Glycerol 3-phosphate <=> 1-Acyl-sn-glycerol 3-phosphate. sn-Glycerol 3-phosphate + Acyl-CoA <=> 1-Acyl-sn-glycerol 3-phosphate + CoA (R00851, EC 2.3.1.15). Catalysed by glycerol-3-phosphate O-acyltransferase: plsB (R2846_1578).
1-Acyl-sn-glycerol 3-phosphate <=> Phosphatidate. Phosphatidate + CoA <=> 1-Acyl-sn-glycerol 3-phosphate + Acyl-CoA (R02241, EC 2.3.1.51). Catalysed by 1-acyl-sn-glycerol-3-phosphate acyltransferase: plsC (R2846_1592).
(S)-1-Pyrroline-5-carboxylate <=> L-Proline. L-Proline + NAD+ <=> (S)-1-Pyrroline-5-carboxylate + NADH + H+ (R01248, EC 1.5.1.2). Catalysed by pyrroline-5-carboxylate reductase: proC.
L-Arogenate <=> L-Phenylalanine. L-Arogenate <=> L-Phenylalanine + H2O + CO2 (R00691, EC 4.2.1.51). Catalysed by chorismate mutase / prephenate dehydratase: pheA.
N-Acetyl-D-glucosamine <=> N-Acetyl-D-glucosamine 6-phosphate. ATP + N-Acetyl-D-glucosamine <=> ADP + N-Acetyl-D-glucosamine 6-phosphate (R01201, EC 2.7.1.59). Catalysed by N-acetylglucosamine kinase: nagK (R2846_0457).
Starch <=> D-Glucose 1-phosphate. Starch + Orthophosphate <=> Amylose + D-Glucose 1-phosphate (R02111, EC 2.4.1.1). Catalysed by glycogen phosphorylase: glgP (R2846_0840); 4-alpha-glucanotransferase: malQ (R2846_0835); glycogen debranching enzyme: glgX (R2846_0837).
Hexadecanoic acid <=> Palmitoyl-CoA. ATP + Hexadecanoic acid + CoA <=> AMP + Palmitoyl-CoA + Diphosphate (R01280, EC 6.2.1.3). Catalysed by long-chain-fatty-acid---CoA ligase: fadD (R2846_0188), R2846_0645.
D-Ribose 5-phosphate <=> 5-Phospho-alpha-D-ribose 1-diphosphate. ATP + D-Ribose 5-phosphate <=> AMP + 5-Phospho-alpha-D-ribose 1-diphosphate (R01049, EC 2.7.6.1). Catalysed by ribose-phosphate pyrophosphokinase: prsA (R2846_1085).
D-Ribose 5-phosphate + D-Glyceraldehyde 3-phosphate + L-Glutamine <=> Pyridoxal phosphate. D-Ribose 5-phosphate + D-Glyceraldehyde 3-phosphate + L-Glutamine <=> Pyridoxal phosphate + L-Glutamate + 3 H2O + Orthophosphate (R10089, EC 4.3.3.6). Catalysed by pyridoxal 5'-phosphate synthase pdxS subunit: pdxS (R2846_0745); pyridoxal 5'-phosphate synthase pdxT subunit: pdxT (R2846_0744).
2-Oxoadipate <=> Glutaryl-CoA. 2-Oxoadipate + CoA + NAD+ <=> Glutaryl-CoA + CO2 + NADH + H+ (R01933, EC 1.2.1.-). Catalysed by dihydrolipoyl dehydrogenase: lpdA; 2-oxoglutarate dehydrogenase E2 component (dihydrolipoamide succinyltransferase): sucB.
Malonyl-[acyl-carrier protein] + Hexadecanoyl-[acp] <=> 3-Oxostearoyl-[acp]. Hexadecanoyl-[acp] + Malonyl-[acyl-carrier protein] <=> 3-Oxostearoyl-[acp] + Acyl-carrier protein + CO2 (R07762, EC 2.3.1.41). Catalysed by 3-oxoacyl-[acyl-carrier-protein] synthase I: fabB.
3-Oxostearoyl-[acp] <=> (3R)-3-Hydroxyoctadecanoyl-[acyl-carrier protein]. 3-Oxostearoyl-[acp] + NADPH + H+ <=> (3R)-3-Hydroxyoctadecanoyl-[acyl-carrier protein] + NADP+ (R07763, EC 1.1.1.100). Catalysed by 3-oxoacyl-[acyl-carrier protein] reductase: fabG.
(3R)-3-Hydroxyoctadecanoyl-[acyl-carrier protein] <=> (2E)-Octadecenoyl-[acp]. (3R)-3-Hydroxyoctadecanoyl-[acyl-carrier protein] <=> (2E)-Octadecenoyl-[acp] + H2O (R07764, EC 2.3.1.-, 4.2.1.-). Catalysed by 3-hydroxyacyl-[acyl-carrier-protein] dehydratase: fabZ.
(2E)-Octadecenoyl-[acp] <=> Octadecanoyl-[acyl-carrier protein]. (2E)-Octadecenoyl-[acp] + NADH + H+ <=> Octadecanoyl-[acyl-carrier protein] + NAD+ (R07765, EC 1.3.1.9). Catalysed by enoyl-[acyl-carrier protein] reductase I: fabI.
Retinol <=> Retinal. Retinol + NAD+ <=> Retinal + NADH + H+ (R02124, EC 1.1.1.1). Catalysed by S-(hydroxymethyl)glutathione dehydrogenase / alcohol dehydrogenase: frmA (R2846_0454).
CoA <=> Acyl-carrier protein. CoA + Apo-[acyl-carrier protein] <=> Adenosine 3',5'-bisphosphate + Acyl-carrier protein (R01625, EC 2.7.8.-). Catalysed by 4'-phosphopantetheinyl transferase: R2846_0485.
Pantetheine 4'-phosphate <=> Dephospho-CoA. Dephospho-CoA + H2O <=> Pantetheine 4'-phosphate + AMP (R03036, EC 3.6.1.9). Catalysed by nucleoside triphosphate diphosphatase: mazG (R2846_0119).
Propanoyl-CoA <=> Propanoyl phosphate. Propanoyl-CoA + Orthophosphate <=> Propanoyl phosphate + CoA (R00921, EC 2.3.1.8). Catalysed by phosphate acetyltransferase: pta.
Fumarate <=> L-Aspartate. L-Aspartate <=> Fumarate + Ammonia (R00490, EC 4.3.1.1). Catalysed by aspartate ammonia-lyase: aspA (R2846_0051).
L-Glutamate <=> D-Glutamate (R00260, EC 5.1.1.3). Catalysed by glutamate racemase: murI (R2846_0651).
(4R)-4-Hydroxy-2-oxoglutarate <=> L-erythro-4-Hydroxyglutamate. L-erythro-4-Hydroxyglutamate + 2-Oxoglutarate <=> (4R)-4-Hydroxy-2-oxoglutarate + L-Glutamate (R05052, EC 2.6.1.1). Catalysed by aspartate aminotransferase: aspC.
Pyridoxine <=> Pyridoxine phosphate. ATP + Pyridoxine <=> ADP + Pyridoxine phosphate (R01909, EC 2.7.1.35). Catalysed by pyridoxine kinase: pdxY (R2846_0173).
Ammonia <=> Carbamoyl phosphate. ATP + Ammonia + HCO3- <=> ADP + Carbamoyl phosphate + H2O (R00150, EC 2.7.2.2). Catalysed by carbamate kinase: arcC (R2846_1738).
Pyruvate <=> (S)-Lactate. (S)-Lactate + 2 Ferricytochrome c <=> Pyruvate + 2 Ferrocytochrome c + 2 H+ (R00196, EC 1.1.2.3). Catalysed by L-lactate dehydrogenase (cytochrome): lldD (R2846_0652).
Pyruvate <=> Acetyl-CoA. Pyruvate + CoA + NAD+ <=> Acetyl-CoA + CO2 + NADH + H+ (R00209, EC 1.2.1.104). Catalysed by pyruvate dehydrogenase E1 component: aceE (R2846_0760); dihydrolipoyl dehydrogenase: lpdA; pyruvate dehydrogenase E2 component (dihydrolipoyllysine-residue acetyltransferase): aceF (R2846_0759).
Pyruvate <=> Acetyl-CoA. Acetyl-CoA + Formate <=> CoA + Pyruvate (R00212, EC 2.3.1.54). Catalysed by formate C-acetyltransferase: pflB (R2846_0459).
Pyruvate <=> (R)-Lactate. (R)-Lactate + NAD+ <=> Pyruvate + NADH + H+ (R00704, EC 1.1.1.28). Catalysed by D-lactate dehydrogenase (quinone): dld (R2846_0743); D-lactate dehydrogenase: ldhA (R2846_0562).
Pyruvate <=> L-Cysteine. L-Cysteine + H2O <=> Hydrogen sulfide + Pyruvate + Ammonia (R00782, EC 4.4.1.13). Catalysed by cysteine-S-conjugate beta-lyase: metC; cysteine-S-conjugate beta-lyase: patB.
L-Cystine <=> Thiocysteine. L-Cystine + H2O <=> Pyruvate + Ammonia + Thiocysteine (R02408, EC 4.4.1.13). Catalysed by cysteine-S-conjugate beta-lyase: metC; cysteine-S-conjugate beta-lyase: patB.
L-Cysteate <=> 3-Sulfopyruvate. L-Cysteate + 2-Oxoglutarate <=> 3-Sulfopyruvate + L-Glutamate (R02433, EC 2.6.1.1). Catalysed by aspartate aminotransferase: aspC.
D-Alanine <=> D-Alanyl-D-alanine. ATP + 2 D-Alanine <=> ADP + Orthophosphate + D-Alanyl-D-alanine (R01150, EC 6.3.2.4). Catalysed by D-alanine-D-alanine ligase: ddlB (R2846_1202).
3-Sulfinylpyruvate <=> 3-Sulfino-L-alanine. 3-Sulfino-L-alanine + 2-Oxoglutarate <=> 3-Sulfinylpyruvate + L-Glutamate (R02619, EC 2.6.1.1). Catalysed by aspartate aminotransferase: aspC.
L-Cysteine + [Enzyme]-cysteine <=> [Enzyme]-S-sulfanylcysteine. [Enzyme]-cysteine + L-Cysteine <=> [Enzyme]-S-sulfanylcysteine + L-Alanine (R07460, EC 2.8.1.7). Catalysed by cysteine desulfurase: iscS (R2846_0202).
Pyruvate <=> (R)-Lactate. (R)-Lactate + Quinone <=> Pyruvate + Hydroquinone (R11591, EC 1.1.5.12). Catalysed by D-lactate dehydrogenase (quinone): dld.
Mercaptopyruvate <=> L-Cysteine. L-Cysteine + 2-Oxoglutarate <=> Mercaptopyruvate + Glutamate (R00896, EC 2.6.1.1). Catalysed by aspartate aminotransferase: aspC.
Phosphoenolpyruvate <=> Pyruvate. Nucleoside triphosphate + Pyruvate <=> NDP + Phosphoenolpyruvate (R02320, EC 2.7.1.40). Catalysed by pyruvate kinase: pykA.
Glyoxylate <=> Glycolate. Glycolate + NAD+ <=> Glyoxylate + NADH + H+ (R00717, EC 1.1.1.29). Catalysed by glycerate dehydrogenase: hprA.
2-Oxoglutarate <=> Succinyl-CoA. 2-Oxoglutarate + CoA + NAD+ <=> Succinyl-CoA + CO2 + NADH + H+ (R08549, EC 1.2.1.105). Catalysed by 2-oxoglutarate dehydrogenase E1 component: sucA; dihydrolipoyl dehydrogenase: lpdA; 2-oxoglutarate dehydrogenase E2 component (dihydrolipoamide succinyltransferase): sucB.
Itaconate <=> Itaconyl-CoA. ATP + Itaconate + CoA <=> ADP + Orthophosphate + Itaconyl-CoA (R02404, EC 6.2.1.5). Catalysed by succinyl-CoA synthetase beta subunit: sucC.
Glycerone phosphate <=> Methylglyoxal. Glycerone phosphate <=> Methylglyoxal + Orthophosphate (R01016, EC 4.2.3.3). Catalysed by methylglyoxal synthase: mgsA (R2846_0761).
GTP <=> GMP. GTP + H2O <=> GMP + Diphosphate (R00426, EC 3.6.1.9). Catalysed by nucleoside triphosphate diphosphatase: mazG.
GTP <=> Guanosine 3'-diphosphate 5'-triphosphate. ATP + GTP <=> AMP + Guanosine 3'-diphosphate 5'-triphosphate (R00429, EC 2.7.6.5). Catalysed by GTP pyrophosphokinase: relA (R2846_0243); GTP diphosphokinase / guanosine-3',5'-bis(diphosphate) 3'-diphosphatase: spoT (R2846_0649).
Guanosine 3'-diphosphate 5'-triphosphate <=> Guanosine 3',5'-bis(diphosphate). Guanosine 3'-diphosphate 5'-triphosphate + H2O <=> Guanosine 3',5'-bis(diphosphate) + Orthophosphate (R03409, EC 3.6.1.11, 3.6.1.40). Catalysed by exopolyphosphatase / guanosine-5'-triphosphate,3'-diphosphate pyrophosphatase: R2846_1634.
Guanosine 3',5'-bis(diphosphate) <=> GDP. Guanosine 3',5'-bis(diphosphate) + H2O <=> GDP + Diphosphate (R00336, EC 3.1.7.2). Catalysed by GTP diphosphokinase / guanosine-3',5'-bis(diphosphate) 3'-diphosphatase: spoT.
GDP <=> GTP. GTP + Pyruvate <=> GDP + Phosphoenolpyruvate (R00430, EC 2.7.1.40). Catalysed by pyruvate kinase: pykA.
GTP <=> 3',5'-Cyclic GMP. GTP <=> 3',5'-Cyclic GMP + Diphosphate (R00434, EC 4.6.1.1). Catalysed by adenylate cyclase, class 1: cya (R2846_0390).
Guanine <=> GMP. GMP + Diphosphate <=> Guanine + 5-Phospho-alpha-D-ribose 1-diphosphate (R01229, EC 2.4.2.22, 2.4.2.8). Catalysed by hypoxanthine phosphoribosyltransferase: hpt (R2846_1189); xanthine phosphoribosyltransferase: gptB (R2846_1645), gptA (R2846_1660).
Xanthine <=> Xanthosine 5'-phosphate. Xanthosine 5'-phosphate + Diphosphate <=> Xanthine + 5-Phospho-alpha-D-ribose 1-diphosphate (R02142, EC 2.4.2.22, 2.4.2.8). Catalysed by hypoxanthine phosphoribosyltransferase: hpt; xanthine phosphoribosyltransferase: gptB, gptA.
Xanthosine 5'-phosphate <=> Xanthosine. Xanthosine 5'-phosphate + H2O <=> Xanthosine + Orthophosphate (R02719, EC 3.1.3.5). Catalysed by 5'/3'-nucleotidase: surE; 5'-nucleotidase / UDP-sugar diphosphatase: nucA.
Xanthosine <=> Xanthine. Xanthosine + Orthophosphate <=> Xanthine + alpha-D-Ribose 1-phosphate (R02297, EC 2.4.2.1). Catalysed by purine-nucleoside phosphorylase: deoD.
dGTP <=> dGMP. dGTP + H2O <=> dGMP + Diphosphate (R01855, EC 3.6.1.-). Catalysed by XTP/dITP diphosphohydrolase: rdgB (R2846_0326).
dGTP <=> Deoxyguanosine. dGTP + H2O <=> Deoxyguanosine + Triphosphate (R01856, EC 3.1.5.1). Catalysed by dGTPase: dgt (R2846_0819).
Deoxyguanosine <=> dGMP. dGMP + H2O <=> Deoxyguanosine + Orthophosphate (R01968, EC 3.1.3.5). Catalysed by 5'/3'-nucleotidase: surE; 5'-nucleotidase / UDP-sugar diphosphatase: nucA.
Deoxyguanosine <=> Guanine. Deoxyguanosine + Orthophosphate <=> Guanine + 2-Deoxy-D-ribose 1-phosphate (R01969, EC 2.4.2.1). Catalysed by purine-nucleoside phosphorylase: deoD.
GTP <=> dGTP. GTP + Formate <=> dGTP + CO2 + H2O (R11633, EC 1.1.98.6). Catalysed by ribonucleoside-triphosphate reductase (formate): nrdD (R2846_0571).
Dihydrofolate <=> Folate. Dihydrofolate + NAD+ <=> Folate + NADH + H+ (R02235, EC 1.5.1.3). Catalysed by dihydrofolate reductase: folA.
Folate <=> Tetrahydrofolate. Tetrahydrofolate + 2 NAD+ <=> Folate + 2 NADH + 2 H+ (R00937, EC 1.5.1.3). Catalysed by dihydrofolate reductase: folA.
Tetrahydrofolate <=> 10-Formyltetrahydrofolate. 10-Formyltetrahydrofolate + H2O <=> Formate + Tetrahydrofolate (R00944, EC 3.5.1.10). Catalysed by formyltetrahydrofolate deformylase: purU (R2846_1062).
Folinic acid <=> 5,10-Methenyltetrahydrofolate. ATP + Folinic acid + H+ <=> ADP + Orthophosphate + 5,10-Methenyltetrahydrofolate (R02301, EC 6.3.3.2). Catalysed by 5-formyltetrahydrofolate cyclo-ligase: ygfA (R2846_1469).
Tetrahydrofolate <=> 10-Formyltetrahydrofolate. L-Methionyl-tRNA + 10-Formyltetrahydrofolate <=> Tetrahydrofolate + N-Formylmethionyl-tRNA (R03940, EC 2.1.2.9). Catalysed by methionyl-tRNA formyltransferase: fmt (R2846_1721).
Tetrahydrofolate <=> 5,10-Methenyltetrahydrofolate. 5'-Phosphoribosylglycinamide + 5,10-Methenyltetrahydrofolate + H2O <=> 5'-Phosphoribosyl-N-formylglycinamide + Tetrahydrofolate (R04326, EC 2.1.2.2). Catalysed by phosphoribosylglycinamide formyltransferase 1: purN.
Folate <=> Tetrahydrofolate. Tetrahydrofolate + 2 NADP+ <=> Folate + 2 NADPH + 2 H+ (R00940, EC 1.5.1.3). Catalysed by dihydrofolate reductase: folA.
Dihydrofolate <=> Folate. Dihydrofolate + NADP+ <=> Folate + NADPH + H+ (R02236, EC 1.5.1.3). Catalysed by dihydrofolate reductase: folA.
Thiosulfate <=> Sulfite. Thiosulfate + Cyanide ion <=> Sulfite + Thiocyanate (R01931, EC 2.8.1.1). Catalysed by thiosulfate sulfurtransferase: glpE (R2846_1640).
P1,P4-Bis(5'-adenosyl)tetraphosphate <=> ADP. P1,P4-Bis(5'-adenosyl)tetraphosphate + H2O <=> 2 ADP (R00125, EC 3.6.1.41). Catalysed by bis(5'-nucleosyl)-tetraphosphatase (symmetrical): apaH (R2846_0032).
Adenosine <=> Adenine. Adenosine + Orthophosphate <=> Adenine + alpha-D-Ribose 1-phosphate (R01561, EC 2.4.2.1). Catalysed by purine-nucleoside phosphorylase: deoD; purine-nucleoside/S-methyl-5'-thioadenosine phosphorylase / adenosine deaminase: yfiH.
AMP <=> Adenine. AMP + Diphosphate <=> Adenine + 5-Phospho-alpha-D-ribose 1-diphosphate (R00190, EC 2.4.2.7). Catalysed by adenine phosphoribosyltransferase: apt (R2846_0757).
ATP <=> AMP. ATP + H2O <=> AMP + Diphosphate (R00087, EC 3.6.1.9). Catalysed by nucleoside triphosphate diphosphatase: mazG.
ATP <=> 3',5'-Cyclic AMP. ATP <=> 3',5'-Cyclic AMP + Diphosphate (R00089, EC 4.6.1.1). Catalysed by adenylate cyclase, class 1: cya.
3',5'-Cyclic AMP <=> AMP. 3',5'-Cyclic AMP + H2O <=> AMP (R00191, EC 3.1.4.53). Catalysed by 3',5'-cyclic-AMP phosphodiesterase: cpdA (R2846_0179).
dATP <=> dADP. dATP + Pyruvate <=> dADP + Phosphoenolpyruvate (R01138, EC 2.7.1.40). Catalysed by pyruvate kinase: pykA.
dADP <=> dAMP. ATP + dAMP <=> ADP + dADP (R01547, EC 2.7.4.3). Catalysed by adenylate kinase: adk.
dAMP <=> Deoxyadenosine. dAMP + H2O <=> Deoxyadenosine + Orthophosphate (R02088, EC 3.1.3.5). Catalysed by 5'/3'-nucleotidase: surE; 5'-nucleotidase / UDP-sugar diphosphatase: nucA.
Deoxyadenosine <=> Adenine. Deoxyadenosine + Orthophosphate <=> Adenine + 2-Deoxy-D-ribose 1-phosphate (R02557, EC 2.4.2.1). Catalysed by purine-nucleoside phosphorylase: deoD.
ATP <=> dATP. ATP + Formate <=> dATP + CO2 + H2O (R11634, EC 1.1.98.6). Catalysed by ribonucleoside-triphosphate reductase (formate): nrdD.
Dimethyl sulfide <=> Dimethyl sulfoxide. Dimethyl sulfide + Menaquinone + H2O <=> Dimethyl sulfoxide + Menaquinol (R09501, EC 1.8.5.3). Catalysed by anaerobic dimethyl sulfoxide reductase subunit A: dmsA (R2846_1286); anaerobic dimethyl sulfoxide reductase subunit B: dmsB (R2846_1287); anaerobic dimethyl sulfoxide reductase subunit C: dmsC (R2846_1288).
1-(5'-Phosphoribosyl)-5-amino-4-imidazolecarboxamide <=> 5-Amino-4-imidazolecarboxyamide. 1-(5'-Phosphoribosyl)-5-amino-4-imidazolecarboxamide + Diphosphate <=> 5-Amino-4-imidazolecarboxyamide + 5-Phospho-alpha-D-ribose 1-diphosphate (R04378, EC 2.4.2.7). Catalysed by adenine phosphoribosyltransferase: apt.
Hypoxanthine <=> Deoxyinosine. Deoxyinosine + Orthophosphate <=> Hypoxanthine + 2-Deoxy-D-ribose 1-phosphate (R02748, EC 2.4.2.1). Catalysed by purine-nucleoside phosphorylase: deoD.
IMP <=> Hypoxanthine. IMP + Diphosphate <=> Hypoxanthine + 5-Phospho-alpha-D-ribose 1-diphosphate (R01132, EC 2.4.2.8). Catalysed by hypoxanthine phosphoribosyltransferase: hpt.
Dimethylallyl diphosphate <=> tRNA containing 6-isopentenyladenosine. Dimethylallyl diphosphate + tRNA adenine <=> Diphosphate + tRNA containing 6-isopentenyladenosine (R01122, EC 2.5.1.75). Catalysed by tRNA dimethylallyltransferase: trpX (R2846_0578).
3-Methyl-2-oxobutanoic acid <=> L-Valine. L-Valine + Pyruvate <=> 3-Methyl-2-oxobutanoic acid + L-Alanine (R01215, EC 2.6.1.66). Catalysed by alanine-synthesizing transaminase: yfbQ.
2-Oxobutanoate <=> Propanoyl-CoA. 2-Oxobutanoate + CoA <=> Propanoyl-CoA + Formate (R06987, EC 2.3.1.54). Catalysed by formate C-acetyltransferase: pflB.
alpha-D-Glucose <=> D-Fructose (R00878, EC 5.3.1.5). Catalysed by xylose isomerase: xylA (R2846_1229).
D-Fructose 1-phosphate <=> Glycerone phosphate. D-Fructose 1-phosphate <=> Glycerone phosphate + D-Glyceraldehyde (R02568, EC 4.1.2.13). Catalysed by fructose-bisphosphate aldolase, class II: fba.
D-Fructose 1-phosphate <=> D-Fructose 1,6-bisphosphate. ATP + D-Fructose 1-phosphate <=> ADP + D-Fructose 1,6-bisphosphate (R13203, EC 2.7.1.56). Catalysed by 1-phosphofructokinase: fruK (R2846_0132).
D-Fructose <=> D-Fructose 1-phosphate. Protein N(pi)-phospho-L-histidine + D-Fructose <=> Protein histidine + D-Fructose 1-phosphate (R03232, EC 2.7.1.202). Catalysed by fructose PTS system EIIBC or EIIC component: fruA (R2846_0133).
alpha-D-Glucose <=> beta-D-Glucose (R01602, EC 5.1.3.3). Catalysed by aldose 1-epimerase: galM.
alpha-D-Glucose 6-phosphate <=> alpha-D-Glucose. Protein N(pi)-phospho-L-histidine + D-Glucose <=> Protein histidine + alpha-D-Glucose 6-phosphate (R02738, EC 2.7.1.199). Catalysed by sugar PTS system EIIA component: crr (R2846_0680).
CTP <=> CMP. CTP + H2O <=> CMP + Diphosphate (R00515, EC 3.6.1.9). Catalysed by nucleoside triphosphate diphosphatase: mazG.
CMP <=> Cytidine. CMP + H2O <=> Cytidine + Orthophosphate (R00511, EC 3.1.3.5). Catalysed by 5'/3'-nucleotidase: surE; 5'-nucleotidase / UDP-sugar diphosphatase: nucA.
Cytidine <=> Uridine. Cytidine + H2O <=> Uridine + Ammonia (R01878, EC 3.5.4.5). Catalysed by cytidine deaminase: cdd (R2846_0827).
CMP <=> Cytidine. ATP + Cytidine <=> ADP + CMP (R00513, EC 2.7.1.48). Catalysed by uridine kinase: udk (R2846_0507).
CMP <=> Cytidine. UTP + Cytidine <=> UDP + CMP (R00516). Catalysed by uridine kinase: udk.
CMP <=> Cytidine. GTP + Cytidine <=> GDP + CMP (R00517, EC 2.7.1.48). Catalysed by uridine kinase: udk.
CMP <=> Cytidine. dATP + Cytidine <=> dADP + CMP (R01548). Catalysed by uridine kinase: udk.
CMP <=> Cytidine. dGTP + Cytidine <=> dGDP + CMP (R02091). Catalysed by uridine kinase: udk.
CMP <=> Cytidine. dCTP + Cytidine <=> dCDP + CMP (R02371). Catalysed by uridine kinase: udk.
CMP <=> Cytidine. dUTP + Cytidine <=> dUDP + CMP (R02372). Catalysed by uridine kinase: udk.
CDP <=> CMP. ATP + CMP <=> ADP + CDP (R00512, EC 2.7.4.25). Catalysed by CMP/dCMP kinase: cmkA (R2846_0746).
dCTP <=> dUTP. dCTP + H2O <=> dUTP + Ammonia (R02325, EC 3.5.4.13). Catalysed by dCTP deaminase: dcd (R2846_0506).
dUDP <=> dUMP. ATP + dUMP <=> ADP + dUDP (R02098, EC 2.7.4.9). Catalysed by dTMP kinase: tmk.
dUTP <=> UTP. UTP + Formate <=> dUTP + CO2 + H2O (R11635, EC 1.1.98.6). Catalysed by ribonucleoside-triphosphate reductase (formate): nrdD.
CTP <=> dCTP. CTP + Formate <=> dCTP + CO2 + H2O (R11636, EC 1.1.98.6). Catalysed by ribonucleoside-triphosphate reductase (formate): nrdD.
L-Serine <=> Dehydroalanine. L-Serine <=> Dehydroalanine + H2O (R00590, EC 4.3.1.17). Catalysed by L-serine dehydratase: sdaA.
L-Serine <=> 5,10-Methylenetetrahydromethanopterin. L-Serine + 5,6,7,8-Tetrahydromethanopterin <=> 5,10-Methylenetetrahydromethanopterin + Glycine + H2O (R09099, EC 2.1.2.1). Catalysed by glycine hydroxymethyltransferase: glyA.
Hydroxyproline <=> L-1-Pyrroline-3-hydroxy-5-carboxylate. Hydroxyproline + NAD+ <=> L-1-Pyrroline-3-hydroxy-5-carboxylate + NADH + H+ (R03291, EC 1.5.1.2). Catalysed by pyrroline-5-carboxylate reductase: proC.
Hydroxyproline <=> L-1-Pyrroline-3-hydroxy-5-carboxylate. Hydroxyproline + NADP+ <=> L-1-Pyrroline-3-hydroxy-5-carboxylate + NADPH + H+ (R03293, EC 1.5.1.2). Catalysed by pyrroline-5-carboxylate reductase: proC.
UMP <=> UTP. UTP + H2O <=> UMP + Diphosphate (R00662, EC 3.6.1.9). Catalysed by nucleoside triphosphate diphosphatase: mazG.
UMP <=> Uridine. UMP + H2O <=> Uridine + Orthophosphate (R00963, EC 3.1.3.5). Catalysed by 5'/3'-nucleotidase: surE; 5'-nucleotidase / UDP-sugar diphosphatase: nucA.
UMP <=> Uracil. UMP + Diphosphate <=> Uracil + 5-Phospho-alpha-D-ribose 1-diphosphate (R00966, EC 2.4.2.9). Catalysed by uracil phosphoribosyltransferase: upp (R2846_0755); pyrimidine operon attenuation protein / uracil phosphoribosyltransferase: pyrR (R2846_0120).
UMP <=> Uridine. UTP + Uridine <=> UDP + UMP (R00967). Catalysed by uridine kinase: udk.
UMP <=> Uridine. GTP + Uridine <=> GDP + UMP (R00968, EC 2.7.1.48). Catalysed by uridine kinase: udk.
UMP <=> Uridine. ITP + Uridine <=> IDP + UMP (R00970). Catalysed by uridine kinase: udk.
UMP <=> Uridine. dGTP + Uridine <=> dGDP + UMP (R01880). Catalysed by uridine kinase: udk.
UMP <=> Uridine. dTTP + Uridine <=> dTDP + UMP (R02097). Catalysed by uridine kinase: udk.
UMP <=> Uridine. dCTP + Uridine <=> dCDP + UMP (R02327). Catalysed by uridine kinase: udk.
UMP <=> Uridine. dUTP + Uridine <=> dUDP + UMP (R02332). Catalysed by uridine kinase: udk.
Riboflavin <=> FMN. FMN + H2O <=> Riboflavin + Orthophosphate (R00548, EC 3.1.3.2). Catalysed by acid phosphatase (class B): aphA (R2846_0088).
Thiamin diphosphate <=> Thiamin monophosphate. Thiamin diphosphate + H2O <=> Thiamin monophosphate + Orthophosphate (R00615, EC 3.6.1.-). Catalysed by ribosome biogenesis GTPase / thiamine phosphate phosphatase: rsgA.
Thiamin diphosphate <=> Thiamin triphosphate. Thiamin diphosphate + ADP <=> Thiamin triphosphate + AMP (R11319, EC 2.7.4.3). Catalysed by adenylate kinase: adk.
Inositol 1-phosphate <=> myo-Inositol. Inositol 1-phosphate + H2O <=> myo-Inositol + Orthophosphate (R01185, EC 3.1.3.25). Catalysed by myo-inositol-1(or 4)-monophosphatase: suhB.
Menaquinone <=> Menaquinol. Menaquinone + H+ + NADH <=> Menaquinol + NAD+ (R02964, EC 1.6.5.2). Catalysed by NAD(P)H dehydrogenase (quinone): R2846_1019.
Links Ubiquinol and Ubiquinone. 2 Ubiquinol + Oxygen + 4 H+ <=> 2 Ubiquinone + 2 H2O + 4 H+ (R11325, EC 7.1.1.7). Catalysed by cytochrome bd ubiquinol oxidase subunit I: cydA (R2846_1263); cytochrome bd ubiquinol oxidase subunit II: cydB (R2846_1264).
meso-2,6-Diaminoheptanedioate <=> UDP-N-acetylmuramoyl-L-alanyl-gamma-D-glutamyl-meso-2,6-diaminopimelate. ATP + UDP-N-acetylmuramoyl-L-alanyl-D-glutamate + meso-2,6-Diaminoheptanedioate <=> ADP + Orthophosphate + UDP-N-acetylmuramoyl-L-alanyl-gamma-D-glutamyl-meso-2,6-diaminopimelate (R02788, EC 6.3.2.13). Catalysed by UDP-N-acetylmuramoyl-L-alanyl-D-glutamate--2,6-diaminopimelate ligase: murE (R2846_1209).
UDP-N-acetylmuramoyl-L-alanyl-gamma-D-glutamyl-meso-2,6-diaminopimelate <=> UDP-N-acetylmuramoyl-L-alanyl-D-glutamyl-6-carboxy-L-lysyl-D-alanyl-D-alanine. ATP + UDP-N-acetylmuramoyl-L-alanyl-gamma-D-glutamyl-meso-2,6-diaminopimelate + D-Alanyl-D-alanine <=> ADP + Orthophosphate + UDP-N-acetylmuramoyl-L-alanyl-D-glutamyl-6-carboxy-L-lysyl-D-alanyl-D-alanine (R04617, EC 6.3.2.10). Catalysed by UDP-N-acetylmuramoyl-tripeptide--D-alanyl-D-alanine ligase: murF (R2846_1208).
UDP-N-acetylmuramoyl-L-alanyl-D-glutamyl-6-carboxy-L-lysyl-D-alanyl-D-alanine <=> Undecaprenyl-diphospho-N-acetylmuramoyl-L-alanyl-D-glutamyl-meso-2,6-diaminopimeloyl-D-alanyl-D-alanine. UDP-N-acetylmuramoyl-L-alanyl-D-glutamyl-6-carboxy-L-lysyl-D-alanyl-D-alanine + di-trans,poly-cis-Undecaprenyl phosphate <=> UMP + Undecaprenyl-diphospho-N-acetylmuramoyl-L-alanyl-D-glutamyl-meso-2,6-diaminopimeloyl-D-alanyl-D-alanine (R05630, EC 2.7.8.13). Catalysed by phospho-N-acetylmuramoyl-pentapeptide-transferase: mraY (R2846_1207).
Undecaprenyl-diphospho-N-acetylmuramoyl-L-alanyl-D-glutamyl-meso-2,6-diaminopimeloyl-D-alanyl-D-alanine <=> Undecaprenyl-diphospho-N-acetylmuramoyl-(N-acetylglucosamine)-L-alanyl-D-glutamyl-meso-2,6-diaminopimeloyl-D-alanyl-D-alanine. Undecaprenyl-diphospho-N-acetylmuramoyl-L-alanyl-D-glutamyl-meso-2,6-diaminopimeloyl-D-alanyl-D-alanine + UDP-N-acetyl-alpha-D-glucosamine <=> Undecaprenyl-diphospho-N-acetylmuramoyl-(N-acetylglucosamine)-L-alanyl-D-glutamyl-meso-2,6-diaminopimeloyl-D-alanyl-D-alanine + UDP (R05032, EC 2.4.1.227). Catalysed by UDP-N-acetylglucosamine--N-acetylmuramyl-(pentapeptide) pyrophosphoryl-undecaprenol N-acetylglucosamine transferase: murG (R2846_1204).
UDP-glucose <=> D-Glucose 1-phosphate. UDP-glucose + H2O <=> UMP + D-Glucose 1-phosphate (R00287, EC 3.6.1.9). Catalysed by nucleoside triphosphate diphosphatase: mazG.
O-Succinyl-L-homoserine <=> 2-Oxobutanoate. O-Succinyl-L-homoserine + H2O <=> 2-Oxobutanoate + Succinate + Ammonia (R00999, EC 2.5.1.48). Catalysed by cystathionine gamma-synthase: metB.
O-Succinyl-L-homoserine <=> L-Homocysteine. O-Succinyl-L-homoserine + Hydrogen sulfide <=> L-Homocysteine + Succinate (R01288, EC 2.5.1.48). Catalysed by cystathionine gamma-synthase: metB.
3-Hydroxyanthranilate <=> Cinnavalininate. 2 3-Hydroxyanthranilate + 4 Oxygen <=> Cinnavalininate + 2 Superoxide + 2 Hydrogen peroxide + 2 H+ (R02670, EC 1.11.1.6). Catalysed by catalase: hktE (R2846_1382).
Nicotinate D-ribonucleotide <=> Deamino-NAD+. Deamino-NAD+ + H2O <=> AMP + Nicotinate D-ribonucleotide (R03004, EC 3.6.1.22, 3.6.1.9). Catalysed by NAD+ diphosphatase: nudC (R2846_0148); nucleoside triphosphate diphosphatase: mazG.
